272831.7 (emmamglass/PATHGENN): Phenylalanine, tyrosine and tryptophan biosynthesis
Organism: Neisseria meningitidis FAM18
19 reactions and 23 genes.
The model file names no subsystems; reactions are grouped by the subsystem or pathway that their identifiers have in BiGG, VMH, KEGG or MetaCyc, so a group may be only a fragment of its pathway.
The model names genes by KEGG entries, such as ptp:RCA23_c30470. These are probably homologs, not this organism's own genes.

- Shikimate + NADP ⇌ 3-Dehydroshikimate + NADPH + H+ in the cytosol. Shikimate 5-Dehydrogenase (EC 1.1.1.25, 1.1.1.282), encoded by ptp:RCA23_c30470 or nmc:NMC1810.
- 5-Dehydroquinate ⇌ H2O + 3-Dehydroshikimate in the cytosol. 3-DEHYDROQUINATE-DEHYDRATASE-RXN (EC 4.2.1.10), encoded by nmc:NMC1383.
- Pretyrosine + H+ → L-Phenylalanine + H2O + CO2 in the cytosol. L-Arogenate hydro-lyase (decarboxylating) (EC 4.2.1.51, 4.2.1.91), encoded by dho:Dia5BBH33_14200 or nmm:NMBM01240149_1643 or bbay:A4V04_08065.
- Phosphoenolpyruvate + H2O + D-Erythrose4-phosphate → DAHP + Phosphate in the cytosol. Dahpsyn-Rxn.N (EC 2.5.1.54, 4.1.2.15), encoded by nmc:NMC1874.
- DAHP → Phosphate + 5-Dehydroquinate in the cytosol. 3-Dehydroquinate-Synthase-Rxn.D (EC 4.2.3.4), encoded by nme:NMB1814.
- Oxaloacetate + Pretyrosine ⇌ L-Aspartate + Prephenate in the cytosol. L-arogenate:2-oxoglutarate aminotransferase (EC 2.6.1.57, 2.6.1.78), encoded by nmd:NMBG2136_1554.
- Prephenate + H+ → Phenylpyruvate + H2O + CO2 in the cytosol. Prephenate Dehydratase (EC 4.2.1.51, 4.2.1.91), encoded by dho:Dia5BBH33_14200 or nmm:NMBM01240149_1643 or bbay:A4V04_08065.
- NAD + Prephenate → NADH + CO2 + p-hydroxyphenylpyruvate in the cytosol. Prephenate Dehydrogenase (EC 1.3.1.12), encoded by nmm:NMBM01240149_1648.
- ATP + Shikimate ⇌ ADP + H+ + 3-phosphoshikimate in the cytosol. ATP:shikimate 3-phosphotransferase (EC 2.7.1.71), encoded by nmd:NMBG2136_0406.
- 3-phosphoshikimate + Phosphoenolpyruvate → 5-O--1-Carboxyvinyl-3-phosphoshikimate + Phosphate in the cytosol. 3-Phosphoshikimate 1-Carboxyvinyltransferase (EC 2.5.1.19), encoded by ncz:NCTC10294_00499 or nmd:NMBG2136_1322.
- 5-O--1-Carboxyvinyl-3-phosphoshikimate → Phosphate + Chorismate in the cytosol. Chorismate Synthase (EC 4.2.3.5), encoded by nmc:NMC1598.
- L-Glutamine + Chorismate → Anthranilate + Pyruvate + L-Glutamate + H+ in the cytosol. ANS (EC 4.1.3.27), encoded by nmc:NMC0947 or nmw:NMAA_0817.
- PRPP + Anthranilate → PPi + H+ + N-5-phosphoribosyl-anthranilate in the cytosol. ANPRT (EC 2.4.2.18), encoded by daa:AKL17_1428 or nme:NMB0967 or aat:D11S_1373.
- N-5-phosphoribosyl-anthranilate ⇌ 1-(2-carboxyphenylamino)-1-deoxyribulose 5-phosphate in the cytosol. Pra Isomerase (EC 5.3.1.24), encoded by nmd:NMBG2136_0636.
- H+ + 1-(2-carboxyphenylamino)-1-deoxyribulose 5-phosphate → H2O + CO2 + Indoleglycerol phosphate in the cytosol. 1-(2-Carboxyphenylamino)-1-deoxy-D-ribulose-5-phosphate (EC 4.1.1.48), encoded by nmc:NMC0270.
- Indoleglycerol phosphate ⇌ indol + Glyceraldehyde3-phosphate in the cytosol. (1S,2R)-1-C-(Indol-3-Yl)Glycerol 3-Phosphate D-Glyceraldehyde-3-Phosphate-Lyase (EC 4.1.2.8, 4.2.1.20), encoded by nmq:NMBM04240196_1467 or nmc:NMC0628.
- L-Serine + indol → L-Tryptophan + H2O in the cytosol. L-Serine hydro-lyase (adding indoleglycerol-phosphate) (EC 4.2.1.122, 4.2.1.20), encoded by nmq:NMBM04240196_1467 or nmc:NMC0628.
- NH3 + Chorismate → H2O + Pyruvate + H+ + Anthranilate in the cytosol. Chorismate Pyruvate-Lyase (Amino-Accepting; Anthranilate-Forming) (EC 4.1.3.27), encoded by nmc:NMC0947 or nmw:NMAA_0817.
- Chorismate → Prephenate in the cytosol. Chorismate Mutase (EC 5.4.99.5), encoded by nmm:NMBM01240149_1643.